One subsystem of P3_A10 (Mvgnu/glyclact), a genome-scale metabolic model of an organism or community that the file does not name: 231 reactions and 149 genes (part 2 of 2).
The model file names no subsystems; reactions are grouped by the subsystem or pathway that their identifiers have in BiGG, VMH, KEGG or MetaCyc, so a group may be only a fragment of its pathway.

- H+ [periplasm] + Magnesium [periplasm] -> H+ [cytosol] + Magnesium [cytosol]. Magnesium transport in via proton symport (periplasm), encoded by HBJIPAMK_01274.
- Manganese [cytosol] -> Manganese [periplasm]. Manganese transport in via permease (no H+), encoded by HBJIPAMK_03904.
- D-Mannitol [periplasm] + Phosphoenolpyruvate [cytosol] -> D-Mannitol 1-phosphate [cytosol] + Pyruvate [cytosol]. Mannitol transport via PEP:Pyr PTS (periplasm), encoded by HBJIPAMK_02556 or HBJIPAMK_05625 or (HBJIPAMK_02556 and HBJIPAMK_05625).
- ATP [cytosol] + H2O [cytosol] + Methanesulfonate [periplasm] -> ADP [cytosol] + H+ [cytosol] + Methanesulfonate [cytosol] + Phosphate [cytosol]. Methanesulfonate transport via ABC system (periplasm), encoded by HBJIPAMK_00696 or HBJIPAMK_03204 or HBJIPAMK_03205 or (HBJIPAMK_01516 and HBJIPAMK_01517) or (HBJIPAMK_03204 and HBJIPAMK_03205) or (HBJIPAMK_03203 and HBJIPAMK_03204 and HBJIPAMK_03205).
- H+ [periplasm] + Potassium [periplasm] + Nickel [cytosol] -> H+ [cytosol] + Potassium [cytosol] + Nickel [periplasm]. Nickel transport out via antiport (periplasm), encoded by HBJIPAMK_01572 or HBJIPAMK_05774 or (HBJIPAMK_01572 and HBJIPAMK_02019) or (HBJIPAMK_02019 and HBJIPAMK_05774).
- ATP [cytosol] + H2O [cytosol] + Nitrate [periplasm] -> ADP [cytosol] + H+ [cytosol] + Nitrate [cytosol] + Phosphate [cytosol]. Nitrate transport via ABC system (periplasm) (EC 3.6.3.26), encoded by HBJIPAMK_01516 or (HBJIPAMK_01516 and HBJIPAMK_05238).
- 2 H+ [periplasm] + Oxaloacetate [periplasm] -> 2 H+ [cytosol] + Oxaloacetate [cytosol]. Oxaloacetate transport via proton symport 2 H  periplasm, encoded by HBJIPAMK_02192.
- 2 H+ [periplasm] + Orotate [periplasm] -> 2 H+ [cytosol] + Orotate [cytosol]. Orotate transport via proton symport (2 H) (periplasm), encoded by HBJIPAMK_02192.
- ATP [cytosol] + H2O [cytosol] + 1,2-didodecanoyl-sn-glycerol 3-phosphate [cytosol] -> ADP [cytosol] + H+ [cytosol] + 1,2-didodecanoyl-sn-glycerol 3-phosphate [periplasm] + Phosphate [cytosol]. Phosphatidate transport via ABC system (n-C12:0, periplasm), encoded by HBJIPAMK_02350 or HBJIPAMK_03376 or HBJIPAMK_03705.
- ATP [cytosol] + H2O [cytosol] + 1,2-ditetradecanoyl-sn-glycerol 3-phosphate [cytosol] -> ADP [cytosol] + H+ [cytosol] + 1,2-ditetradecanoyl-sn-glycerol 3-phosphate [periplasm] + Phosphate [cytosol]. Phosphatidate transport via ABC system (n-C14:0, periplasm), encoded by HBJIPAMK_02350 or HBJIPAMK_03376 or HBJIPAMK_03705.
- ATP [cytosol] + H2O [cytosol] + 1,2-ditetradec-7-enoyl-sn-glycerol 3-phosphate [cytosol] -> ADP [cytosol] + H+ [cytosol] + 1,2-ditetradec-7-enoyl-sn-glycerol 3-phosphate [periplasm] + Phosphate [cytosol]. Phosphatidate transport via ABC system (n-C14:1, periplasm), encoded by HBJIPAMK_02350 or HBJIPAMK_03376 or HBJIPAMK_03705.
- ATP [cytosol] + H2O [cytosol] + 1,2-dihexadecanoyl-sn-glycerol 3-phosphate [cytosol] -> ADP [cytosol] + H+ [cytosol] + 1,2-dihexadecanoyl-sn-glycerol 3-phosphate [periplasm] + Phosphate [cytosol]. Phosphatidate transport via ABC system (n-C16:0, periplasm), encoded by HBJIPAMK_02350 or HBJIPAMK_03376 or HBJIPAMK_03705.
- ATP [cytosol] + H2O [cytosol] + 1,2-dihexadec-9-enoyl-sn-glycerol 3-phosphate [cytosol] -> ADP [cytosol] + H+ [cytosol] + 1,2-dihexadec-9-enoyl-sn-glycerol 3-phosphate [periplasm] + Phosphate [cytosol]. Phosphatidate transport via ABC system (n-C16:1, periplasm), encoded by HBJIPAMK_02350 or HBJIPAMK_03376 or HBJIPAMK_03705.
- ATP [cytosol] + H2O [cytosol] + 1,2-dioctadecanoyl-sn-glycerol 3-phosphate [cytosol] -> ADP [cytosol] + H+ [cytosol] + 1,2-dioctadecanoyl-sn-glycerol 3-phosphate [periplasm] + Phosphate [cytosol]. Phosphatidate transport via ABC system (n-C18:0, periplasm), encoded by HBJIPAMK_02350 or HBJIPAMK_03376 or HBJIPAMK_03705.
- ATP [cytosol] + H2O [cytosol] + 1,2-dioctadec-11-enoyl-sn-glycerol 3-phosphate [cytosol] -> ADP [cytosol] + H+ [cytosol] + 1,2-dioctadec-11-enoyl-sn-glycerol 3-phosphate [periplasm] + Phosphate [cytosol]. Phosphatidate transport via ABC system (n-C18:1, periplasm), encoded by HBJIPAMK_02350 or HBJIPAMK_03376 or HBJIPAMK_03705.
- ATP [cytosol] + H2O [cytosol] + Phosphatidylethanolamine (didodecanoyl, n-C12:0) [cytosol] -> ADP [cytosol] + H+ [cytosol] + Phosphatidylethanolamine (didodecanoyl, n-C12:0) [periplasm] + Phosphate [cytosol]. Phosphatidylethanolamine transport via ABC system (n-C12:0, periplasm), encoded by HBJIPAMK_02350 or HBJIPAMK_03376 or HBJIPAMK_03705.
- ATP [cytosol] + H2O [cytosol] + Phosphatidylethanolamine (ditetradec-7-enoyl, n-C14:1) [cytosol] -> ADP [cytosol] + H+ [cytosol] + Phosphatidylethanolamine (ditetradec-7-enoyl, n-C14:1) [periplasm] + Phosphate [cytosol]. Phosphatidylethanolamine transport via ABC system (n-C14:1, periplasm), encoded by HBJIPAMK_02350 or HBJIPAMK_03376 or HBJIPAMK_03705.
- ATP [cytosol] + H2O [cytosol] + Phosphatidylethanolamine (dihexadecanoyl, n-C16:0) [cytosol] -> ADP [cytosol] + H+ [cytosol] + Phosphatidylethanolamine (dihexadecanoyl, n-C16:0) [periplasm] + Phosphate [cytosol]. Phosphatidylethanolamine transport via ABC system (n-C16:0, periplasm), encoded by HBJIPAMK_02350 or HBJIPAMK_03376 or HBJIPAMK_03705.
- ATP [cytosol] + H2O [cytosol] + Phosphatidylethanolamine (dihexadec-9enoyl, n-C16:1) [cytosol] -> ADP [cytosol] + H+ [cytosol] + Phosphatidylethanolamine (dihexadec-9enoyl, n-C16:1) [periplasm] + Phosphate [cytosol]. Phosphatidylethanolamine transport via ABC system (n-C16:1, periplasm), encoded by HBJIPAMK_02350 or HBJIPAMK_03376 or HBJIPAMK_03705.
- ATP [cytosol] + H2O [cytosol] + Phosphatidylethanolamine (dioctadecanoyl, n-C18:0) [cytosol] -> ADP [cytosol] + H+ [cytosol] + Phosphatidylethanolamine (dioctadecanoyl, n-C18:0) [periplasm] + Phosphate [cytosol]. Phosphatidylethanolamine transport via ABC system (n-C18:0, periplasm), encoded by HBJIPAMK_02350 or HBJIPAMK_03376 or HBJIPAMK_03705.
- ATP [cytosol] + H2O [cytosol] + Phosphatidylethanolamine (dioctadec-11-enoyl, n-C18:1) [cytosol] -> ADP [cytosol] + H+ [cytosol] + Phosphatidylethanolamine (dioctadec-11-enoyl, n-C18:1) [periplasm] + Phosphate [cytosol]. Phosphatidylethanolamine transport via ABC system (n-C18:1, periplasm), encoded by HBJIPAMK_02350 or HBJIPAMK_03376 or HBJIPAMK_03705.
- ATP [cytosol] + H2O [cytosol] + Phosphatidylglycerol (didodecanoyl, n-C12:0) [cytosol] -> ADP [cytosol] + H+ [cytosol] + Phosphatidylglycerol (didodecanoyl, n-C12:0) [periplasm] + Phosphate [cytosol]. Phosphatidylglycerol transport via ABC system (n-C12:0, periplasm), encoded by HBJIPAMK_02350 or HBJIPAMK_03376 or HBJIPAMK_03705.
- ATP [cytosol] + H2O [cytosol] + Phosphatidylglycerol (ditetradecanoyl, n-C14:0) [cytosol] -> ADP [cytosol] + H+ [cytosol] + Phosphatidylglycerol (ditetradecanoyl, n-C14:0) [periplasm] + Phosphate [cytosol]. Phosphatidylglycerol transport via ABC system (n-C14:0, periplasm), encoded by HBJIPAMK_02350 or HBJIPAMK_03376 or HBJIPAMK_03705.
- ATP [cytosol] + H2O [cytosol] + Phosphatidylglycerol (ditetradec-7-enoyl, n-C14:1) [cytosol] -> ADP [cytosol] + H+ [cytosol] + Phosphatidylglycerol (ditetradec-7-enoyl, n-C14:1) [periplasm] + Phosphate [cytosol]. Phosphatidylglycerol transport via ABC system (n-C14:1, periplasm), encoded by HBJIPAMK_02350 or HBJIPAMK_03376 or HBJIPAMK_03705.
- ATP [cytosol] + H2O [cytosol] + Phosphatidylglycerol (dihexadecanoyl, n-C16:0) [cytosol] -> ADP [cytosol] + H+ [cytosol] + Phosphatidylglycerol (dihexadecanoyl, n-C16:0) [periplasm] + Phosphate [cytosol]. Phosphatidylglycerol transport via ABC system (n-C16:0, periplasm), encoded by HBJIPAMK_02350 or HBJIPAMK_03376 or HBJIPAMK_03705.
- ATP [cytosol] + H2O [cytosol] + Phosphatidylglycerol (dihexadec-9-enoyl, n-C16:1) [cytosol] -> ADP [cytosol] + H+ [cytosol] + Phosphatidylglycerol (dihexadec-9-enoyl, n-C16:1) [periplasm] + Phosphate [cytosol]. Phosphatidylglycerol transport via ABC system (n-C16:1, periplasm), encoded by HBJIPAMK_02350 or HBJIPAMK_03376 or HBJIPAMK_03705.
- ATP [cytosol] + H2O [cytosol] + Phosphatidylglycerol (dioctadecanoyl, n-C18:0) [cytosol] -> ADP [cytosol] + H+ [cytosol] + Phosphatidylglycerol (dioctadecanoyl, n-C18:0) [periplasm] + Phosphate [cytosol]. Phosphatidylglycerol transport via ABC system (n-C18:0, periplasm), encoded by HBJIPAMK_02350 or HBJIPAMK_03376 or HBJIPAMK_03705.
- ATP [cytosol] + H2O [cytosol] + Phosphatidylglycerol (dioctadec-11-enoyl, n-C18:1) [cytosol] -> ADP [cytosol] + H+ [cytosol] + Phosphatidylglycerol (dioctadec-11-enoyl, n-C18:1) [periplasm] + Phosphate [cytosol]. Phosphatidylglycerol transport via ABC system (n-C18:1, periplasm), encoded by HBJIPAMK_02350 or HBJIPAMK_03376 or HBJIPAMK_03705.
- ATP [cytosol] + H2O [cytosol] + Phosphatidylglycerophosphate (didodecanoyl, n-C12:0) [cytosol] -> ADP [cytosol] + H+ [cytosol] + Phosphatidylglycerophosphate (didodecanoyl, n-C12:0) [periplasm] + Phosphate [cytosol]. Phosphatidylglycerophosphate transport via ABC system (n-C12:0, periplasm), encoded by HBJIPAMK_02350 or HBJIPAMK_03376 or HBJIPAMK_03705.
- ATP [cytosol] + H2O [cytosol] + Phosphatidylglycerophosphate (ditetradecanoyl, n-C14:0) [cytosol] -> ADP [cytosol] + H+ [cytosol] + Phosphatidylglycerophosphate (ditetradecanoyl, n-C14:0) [periplasm] + Phosphate [cytosol]. Phosphatidylglycerophosphate transport via ABC system (n-C14:0, periplasm), encoded by HBJIPAMK_02350 or HBJIPAMK_03376 or HBJIPAMK_03705.
- ATP [cytosol] + H2O [cytosol] + Phosphatidylglycerophosphate (ditetradec-7-enoyl, n-C14:1) [cytosol] -> ADP [cytosol] + H+ [cytosol] + Phosphatidylglycerophosphate (ditetradec-7-enoyl, n-C14:1) [periplasm] + Phosphate [cytosol]. Phosphatidylglycerophosphate transport via ABC system (n-C14:1, periplasm), encoded by HBJIPAMK_02350 or HBJIPAMK_03376 or HBJIPAMK_03705.
- ATP [cytosol] + H2O [cytosol] + Phosphatidylglycerophosphate (dihexadecanoyl, n-C16:0) [cytosol] -> ADP [cytosol] + H+ [cytosol] + Phosphatidylglycerophosphate (dihexadecanoyl, n-C16:0) [periplasm] + Phosphate [cytosol]. Phosphatidylglycerophosphate transport via ABC system (n-C16:0, periplasm), encoded by HBJIPAMK_02350 or HBJIPAMK_03376 or HBJIPAMK_03705.
- ATP [cytosol] + H2O [cytosol] + Phosphatidylglycerophosphate (dihexadec-9-enoyl, n-C16:1) [cytosol] -> ADP [cytosol] + H+ [cytosol] + Phosphatidylglycerophosphate (dihexadec-9-enoyl, n-C16:1) [periplasm] + Phosphate [cytosol]. Phosphatidylglycerophosphate transport via ABC system (n-C16:1, periplasm), encoded by HBJIPAMK_02350 or HBJIPAMK_03376 or HBJIPAMK_03705.
- ATP [cytosol] + H2O [cytosol] + Phosphatidylglycerophosphate (dioctadecanoyl, n-C18:0) [cytosol] -> ADP [cytosol] + H+ [cytosol] + Phosphatidylglycerophosphate (dioctadecanoyl, n-C18:0) [periplasm] + Phosphate [cytosol]. Phosphatidylglycerophosphate transport via ABC system (n-C18:0, periplasm), encoded by HBJIPAMK_02350 or HBJIPAMK_03376 or HBJIPAMK_03705.
- ATP [cytosol] + H2O [cytosol] + Phosphatidylglycerophosphate (dioctadec-11-enoyl, n-C18:1) [cytosol] -> ADP [cytosol] + H+ [cytosol] + Phosphatidylglycerophosphate (dioctadec-11-enoyl, n-C18:1) [periplasm] + Phosphate [cytosol]. Phosphatidylglycerophosphate transport via ABC system (n-C18:1, periplasm), encoded by HBJIPAMK_02350 or HBJIPAMK_03376 or HBJIPAMK_03705.
- H+ [periplasm] + Phenol [periplasm] -> H+ [cytosol] + Phenol [cytosol]. Phenol transport in via proton symport (periplasm), no gene assigned.
- H+ [periplasm] + L-Phenylalanine [periplasm] -> H+ [cytosol] + L-Phenylalanine [cytosol]. L-phenylalanine reversible transport via proton symport (periplasm), encoded by HBJIPAMK_00757.
- ATP [cytosol] + H2O [cytosol] + L-Prolinylglycine [periplasm] -> ADP [cytosol] + H+ [cytosol] + Phosphate [cytosol] + L-Prolinylglycine [cytosol]. L-Prolinylglycine (Pro-Gly) transport via ABC system (periplasm), encoded by (HBJIPAMK_00628 and HBJIPAMK_01814 and HBJIPAMK_05024) or (HBJIPAMK_01814 and HBJIPAMK_02843 and HBJIPAMK_05024 and HBJIPAMK_05025) or (HBJIPAMK_00628 and HBJIPAMK_01814 and HBJIPAMK_02515 and HBJIPAMK_05025 and HBJIPAMK_05026) or (HBJIPAMK_00628 and HBJIPAMK_01814 and HBJIPAMK_02847 and HBJIPAMK_05025 and HBJIPAMK_05026) or (HBJIPAMK_00628 and HBJIPAMK_01814 and HBJIPAMK_05025 and HBJIPAMK_05026 and HBJIPAMK_05932) or (HBJIPAMK_01813 and HBJIPAMK_01814 and HBJIPAMK_05024 and HBJIPAMK_05025 and HBJIPAMK_05026) or (HBJIPAMK_01814 and HBJIPAMK_02843 and HBJIPAMK_05024 and HBJIPAMK_05025 and HBJIPAMK_05026).
- ATP [cytosol] + H2O [cytosol] + L-Proline [periplasm] -> ADP [cytosol] + H+ [cytosol] + Phosphate [cytosol] + L-Proline [cytosol]. L-proline transport via ABC system (periplasm), encoded by HBJIPAMK_03119.
- H+ [periplasm] + L-Proline [periplasm] -> H+ [cytosol] + L-Proline [cytosol]. L-proline reversible transport via proton symport (periplasm), encoded by HBJIPAMK_01848.
- ATP [cytosol] + H2O [cytosol] + Putrescine [periplasm] -> ADP [cytosol] + H+ [cytosol] + Phosphate [cytosol] + Putrescine [cytosol]. Putrescine transport via ABC system (periplasm) (EC 3.6.3.31), encoded by HBJIPAMK_00101 or HBJIPAMK_01086 or (HBJIPAMK_00101 and HBJIPAMK_00102) or (HBJIPAMK_00101 and HBJIPAMK_05586) or (HBJIPAMK_00101 and HBJIPAMK_05588) or (HBJIPAMK_00102 and HBJIPAMK_00615) or (HBJIPAMK_00100 and HBJIPAMK_00101 and HBJIPAMK_05585) or (HBJIPAMK_00101 and HBJIPAMK_00102 and HBJIPAMK_05588) or (HBJIPAMK_00102 and HBJIPAMK_00615 and HBJIPAMK_04800).
- H+ [periplasm] + Putrescine [periplasm] -> H+ [cytosol] + Putrescine [cytosol]. Putrescine transport in via proton symport, encoded by HBJIPAMK_02858.
- ATP [cytosol] + H2O [cytosol] + D-Ribose [periplasm] -> ADP [cytosol] + H+ [cytosol] + Phosphate [cytosol] + D-Ribose [cytosol]. D-ribose transport via ABC system (periplasm) (EC 3.6.3.17), encoded by HBJIPAMK_00815 or HBJIPAMK_02062 or HBJIPAMK_03979 or HBJIPAMK_04368 or HBJIPAMK_05117 or (HBJIPAMK_03073 and HBJIPAMK_04697) or (HBJIPAMK_00815 and HBJIPAMK_04633 and HBJIPAMK_04889) or (HBJIPAMK_04697 and HBJIPAMK_04755 and HBJIPAMK_04889) or (HBJIPAMK_00815 and HBJIPAMK_02639 and HBJIPAMK_04633 and HBJIPAMK_04697) or (HBJIPAMK_00815 and HBJIPAMK_04633 and HBJIPAMK_04697 and HBJIPAMK_04889).
- ATP [cytosol] + H2O [cytosol] + Salmochelin-S4 [cytosol] -> ADP [cytosol] + H+ [cytosol] + Phosphate [cytosol] + Salmochelin-S4 [periplasm]. Salmochelin S4 transport via ABC system periplasm, encoded by HBJIPAMK_00211 or HBJIPAMK_01803.
- Salmochelin-SX [periplasm] <-> Salmochelin-SX [cytosol]. Salmochelin SX facilitated transport periplasm, no gene assigned.
- Phosphoenolpyruvate [cytosol] + D-Sorbitol [periplasm] -> Pyruvate [cytosol] + D-Sorbitol 6-phosphate [cytosol]. D-sorbitol transport via PEP:Pyr PTS (periplasm), encoded by HBJIPAMK_02556.
- H+ [periplasm] + Shikimate [periplasm] -> H+ [cytosol] + Shikimate [cytosol]. Shikimate transport in via proton symport (periplasm), encoded by HBJIPAMK_04635.
- ATP [cytosol] + H2O [cytosol] + Sulfite [periplasm] -> ADP [cytosol] + H+ [cytosol] + Phosphate [cytosol] + Sulfite [cytosol]. Sulfite transport via ABC system (periplasm), encoded by (HBJIPAMK_01086 and HBJIPAMK_03763 and HBJIPAMK_03764) or (HBJIPAMK_01086 and HBJIPAMK_03763 and HBJIPAMK_03764 and HBJIPAMK_03765).
- Succinate [periplasm] <-> Succinate [cytosol]. Succinate transport via diffusion in (periplasm), no gene assigned.
- 2 H+ [periplasm] + Succinate [periplasm] -> 2 H+ [cytosol] + Succinate [cytosol]. Succinate transport via proton symport (2 H) (periplasm), encoded by HBJIPAMK_02192 or HBJIPAMK_02288.
- Phosphoenolpyruvate [cytosol] + Sucrose [periplasm] -> Pyruvate [cytosol] + Sucrose 6-phosphate [cytosol]. Sucrose transport via PEP:Pyr  (periplasm), encoded by HBJIPAMK_05000 or (HBJIPAMK_02556 and HBJIPAMK_05000).
- ATP [cytosol] + H2O [cytosol] + Sulfoacetate [periplasm] -> ADP [cytosol] + H+ [cytosol] + Phosphate [cytosol] + Sulfoacetate [cytosol]. Sulfoacetate transport via ABC system (periplasm), encoded by HBJIPAMK_00696 or HBJIPAMK_03204 or HBJIPAMK_03205 or (HBJIPAMK_01516 and HBJIPAMK_01517) or (HBJIPAMK_03204 and HBJIPAMK_03205) or (HBJIPAMK_03203 and HBJIPAMK_03204 and HBJIPAMK_03205).
- ATP [cytosol] + H2O [cytosol] + Taurine [periplasm] -> ADP [cytosol] + H+ [cytosol] + Phosphate [cytosol] + Taurine [cytosol]. Taurine transport via ABC system (periplasm) (EC 3.6.3.36), encoded by HBJIPAMK_00696 or HBJIPAMK_01516 or (HBJIPAMK_01516 and HBJIPAMK_01517) or (HBJIPAMK_03203 and HBJIPAMK_03204 and HBJIPAMK_03205).
- Thiocyanate [periplasm] <-> Thiocyanate [cytosol]. Thiocyanate transport via diffusion  periplasm to periplasm, spontaneous (no gene).
- ATP [cytosol] + H2O [cytosol] + Thiamin [periplasm] -> ADP [cytosol] + H+ [cytosol] + Phosphate [cytosol] + Thiamin [cytosol]. Thiamine transport via ABC system (periplasm), encoded by HBJIPAMK_05337.
- 2 4 6 Trinitrotoluene [periplasm] -> 2 4 6 Trinitrotoluene [cytosol]. Trinitrotoluene transport via diffusion  periplasm to cytosol  irreversible, no gene assigned.
- Phosphoenolpyruvate [cytosol] + Trehalose [periplasm] -> Pyruvate [cytosol] + Alpha,alpha'-Trehalose 6-phosphate [cytosol]. Trehalose transport via PEP:Pyr PTS (periplasm) (EC 2.7.1.69), encoded by HBJIPAMK_05000 or (HBJIPAMK_02556 and HBJIPAMK_05000).
- H+ [periplasm] + L-Tryptophan [periplasm] -> H+ [cytosol] + L-Tryptophan [cytosol]. L-tryptophan reversible transport via proton symport (periplasm), encoded by HBJIPAMK_00757.
- H+ [periplasm] + Tetracycline [periplasm] -> H+ [cytosol] + Tetracycline [cytosol]. Tetracycline transport, no gene assigned.
- H+ [periplasm] + L-Tyrosine [periplasm] -> H+ [cytosol] + L-Tyrosine [cytosol]. L-tyrosine reversible transport via proton symport (periplasm), encoded by HBJIPAMK_00757.
- 4-Hydroxybenzoate [periplasm] + H+ [periplasm] -> 4-Hydroxybenzoate [cytosol] + H+ [cytosol]. UHBZ1t LPAREN pp RPAREN, encoded by HBJIPAMK_05448.
- H+ [periplasm] + Uracil [periplasm] -> H+ [cytosol] + Uracil [cytosol]. Uracil transport in via proton symport (periplasm), encoded by HBJIPAMK_04641 or HBJIPAMK_06120.
- Urea [periplasm] <-> Urea [cytosol]. Urea transport via facilitate diffusion (periplasm), no gene assigned.
- H+ [periplasm] + Uridine [periplasm] -> H+ [cytosol] + Uridine [cytosol]. Uridine transport in via proton symport (periplasm), no gene assigned.
- H+ [periplasm] + Vanillate [periplasm] -> H+ [cytosol] + Vanillate [cytosol]. Vanillateproton symport transport, encoded by HBJIPAMK_01907.
- H+ [periplasm] + Vanillin [periplasm] -> H+ [cytosol] + Vanillin [cytosol]. Vanillinproton symport transport, encoded by HBJIPAMK_01907.
- H+ [periplasm] + Xanthine [periplasm] -> H+ [cytosol] + Xanthine [cytosol]. Xanthine transport in via proton symport (periplasm), encoded by HBJIPAMK_06120.
- Xanthine [periplasm] <-> Xanthine [cytosol]. Xanthine reversible transport (periplasm), no gene assigned.
- H+ [periplasm] + Potassium [periplasm] + Zinc [cytosol] -> H+ [cytosol] + Potassium [cytosol] + Zinc [periplasm]. Zinc transport out via antiport (periplasm), encoded by HBJIPAMK_01572 or HBJIPAMK_05774 or (HBJIPAMK_01572 and HBJIPAMK_02019) or (HBJIPAMK_02019 and HBJIPAMK_05774).
- ATP [cytosol] + H2O [cytosol] + (2R,4S)-2-methyl-2,3,3,4-tetrahydroxytetrahydrofuran [periplasm] -> ADP [cytosol] + H+ [cytosol] + (2R,4S)-2-methyl-2,3,3,4-tetrahydroxytetrahydrofuran [cytosol] + Phosphate [cytosol]. Autoinducer-2 ABC transporter, no gene assigned.
- (2R,4S)-2-methyl-2,3,3,4-tetrahydroxytetrahydrofuran [cytosol] -> (2R,4S)-2-methyl-2,3,3,4-tetrahydroxytetrahydrofuran [periplasm]. Quorum signal AI-2 exporter, encoded by HBJIPAMK_00801.
- L-Arabinose [periplasm] + ATP [cytosol] + H2O [cytosol] -> ADP [cytosol] + L-Arabinose [cytosol] + H+ [cytosol] + Phosphate [cytosol]. L-arabinose transport via ABC system (periplasm) (EC 3.6.3.17), encoded by HBJIPAMK_00815.
- L-Arabinose [cytosol] + H+ [periplasm] -> L-Arabinose [periplasm] + H+ [cytosol]. L-arabinose transport via proton antiport (periplasm), encoded by HBJIPAMK_01205 or HBJIPAMK_05100.
- Arsenate [periplasm] + H+ [periplasm] -> Arsenate [cytosol] + H+ [cytosol]. Arsenate reversible transport via symport (periplasm), no gene assigned.
- Arsenate [cytosol] + Sodium [periplasm] -> Arsenate [periplasm] + Sodium [cytosol]. Arsenate transporter via sodium antiport (periplasm), encoded by HBJIPAMK_05429.
- 1,5-Diaminopentane [cytosol] + H+ [periplasm] + L-Lysine [periplasm] -> 1,5-Diaminopentane [periplasm] + H+ [cytosol] + L-Lysine [cytosol]. Lysine/Cadaverine antiporter (periplasm), no gene assigned.
- H+ [periplasm] + L-Lysine [cytosol] -> H+ [cytosol] + L-Lysine [periplasm]. L-lysine transport out via proton antiport (cytoplasm to periplasm), no gene assigned.
- ATP [cytosol] + H2O [cytosol] + L-Lysine [periplasm] -> ADP [cytosol] + H+ [cytosol] + L-Lysine [cytosol] + Phosphate [cytosol]. L-lysine transport via ABC system (periplasm) (EC 3.6.3.21), encoded by HBJIPAMK_00615 or HBJIPAMK_04151 or HBJIPAMK_04311 or HBJIPAMK_05904.
- H+ [periplasm] + L-Lysine [periplasm] -> H+ [cytosol] + L-Lysine [cytosol]. L-lysine transport in via proton symport (periplasm), encoded by HBJIPAMK_02261.
- Choline [periplasm] + H+ [periplasm] -> Choline [cytosol] + H+ [cytosol]. Choline transport via proton symport (periplasm), no gene assigned.
- Choline [cytosol] + H+ [periplasm] -> Choline [periplasm] + H+ [cytosol]. Choline transport via proton antiport (periplasm), encoded by HBJIPAMK_01167.
- ATP [cytosol] + Chromate [periplasm] + H2O [cytosol] -> ADP [cytosol] + Chromate [cytosol] + H+ [cytosol] + Phosphate [cytosol]. Chromate transport via ABC system (periplasm), encoded by (HBJIPAMK_01086 and HBJIPAMK_03763 and HBJIPAMK_03764) or (HBJIPAMK_01086 and HBJIPAMK_03763 and HBJIPAMK_03764 and HBJIPAMK_03765).
- Chromate [cytosol] + H+ [periplasm] -> Chromate [periplasm] + H+ [cytosol]. Chromate transport out via proton antiport (cytoplasm to periplasm), encoded by HBJIPAMK_03862.
- ATP [cytosol] + L-Cysteine [cytosol] + H2O [cytosol] -> ADP [cytosol] + L-Cysteine [periplasm] + H+ [cytosol] + Phosphate [cytosol]. L-cysteine export via ABC system (cytoplasm to periplasm) (EC 3.6.3.21), encoded by HBJIPAMK_02030 or (HBJIPAMK_02030 and HBJIPAMK_02031).
- ATP [cytosol] + L-Cysteine [periplasm] + H2O [cytosol] -> ADP [cytosol] + L-Cysteine [cytosol] + H+ [cytosol] + Phosphate [cytosol]. L-cysteine uptake via ABC system (periplasm) (EC 3.6.3.21), encoded by (HBJIPAMK_03135 and HBJIPAMK_03136 and HBJIPAMK_03137) or (HBJIPAMK_03135 and HBJIPAMK_03136 and HBJIPAMK_05128).
- L-Cysteine [cytosol] -> L-Cysteine [periplasm]. L-cysteine export via facilitated transport, encoded by HBJIPAMK_01150 or HBJIPAMK_01825 or HBJIPAMK_02528 or HBJIPAMK_03606.
- Fe2+ [periplasm] + GTP [cytosol] + H2O [cytosol] -> Fe2+ [cytosol] + GDP [cytosol] + H+ [cytosol] + Phosphate [cytosol]. Iron (II) transport via ABC system (GTP) (periplasm), encoded by HBJIPAMK_02825 or HBJIPAMK_03490.
- Fe2+ [cytosol] + H+ [periplasm] + Potassium [periplasm] -> Fe2+ [periplasm] + H+ [cytosol] + Potassium [cytosol]. Iron(II) transport out via antiport (periplasm), encoded by HBJIPAMK_01572 or HBJIPAMK_05774 or (HBJIPAMK_01572 and HBJIPAMK_02019) or (HBJIPAMK_02019 and HBJIPAMK_05774).
- ATP [cytosol] + Glycine betaine [periplasm] + H2O [cytosol] -> ADP [cytosol] + Glycine betaine [cytosol] + H+ [cytosol] + Phosphate [cytosol]. Glycine betaine transport via ABC system (periplasm), encoded by HBJIPAMK_00615.
- Glycine betaine [cytosol] + H+ [periplasm] -> Glycine betaine [periplasm] + H+ [cytosol]. Glycine betaine transport via proton antiport (periplasm), encoded by HBJIPAMK_01167.
- Guanosine [periplasm] + H+ [periplasm] -> Guanosine [cytosol] + H+ [cytosol]. Guanosine transport in via proton symport (periplasm), no gene assigned.
- Guanosine [cytosol] + H+ [periplasm] -> Guanosine [periplasm] + H+ [cytosol]. Guanosine transport out via proton antiport (periplasm), encoded by HBJIPAMK_00954.
- ATP [cytosol] + Reduced glutathione [cytosol] + H2O [cytosol] -> ADP [cytosol] + Reduced glutathione [periplasm] + H+ [cytosol] + Phosphate [cytosol]. Glutathione export via ABC system (cytoplasm to periplasm), encoded by HBJIPAMK_02030 or HBJIPAMK_05559 or (HBJIPAMK_02030 and HBJIPAMK_02031).
- ATP [cytosol] + Reduced glutathione [periplasm] + H2O [cytosol] -> ADP [cytosol] + Reduced glutathione [cytosol] + H+ [cytosol] + Phosphate [cytosol]. Reduced glutathione via ABC system (periplasm), encoded by HBJIPAMK_01723 and HBJIPAMK_01811 and HBJIPAMK_03228 and HBJIPAMK_05026.
- H+ [periplasm] + Lactose [cytosol] -> H+ [cytosol] + Lactose [periplasm]. Lactose transport via proton aniport (periplasm), encoded by HBJIPAMK_00580 or HBJIPAMK_00735 or HBJIPAMK_01205 or HBJIPAMK_05100.
- H+ [periplasm] + Lactose [periplasm] -> H+ [cytosol] + Lactose [cytosol]. Lactose transport via proton symport (periplasm), encoded by HBJIPAMK_04890.
- 2 H+ [periplasm] + L-Malate [periplasm] -> 2 H+ [cytosol] + L-Malate [cytosol]. Malate transport via proton symport (2 H) (periplasm), encoded by HBJIPAMK_02192.
- H+ [periplasm] + L-Malate [cytosol] -> H+ [cytosol] + L-Malate [periplasm]. L-malate transport out via proton antiport (periplasm), no gene assigned.
- H+ [periplasm] + Melibiose [periplasm] -> H+ [cytosol] + Melibiose [cytosol]. Melibiose transport in via symport (periplasm), encoded by HBJIPAMK_04890.
- H+ [periplasm] + Melibiose [cytosol] -> H+ [cytosol] + Melibiose [periplasm]. Melibiose transport in via antiport (periplasm), encoded by HBJIPAMK_01205 or HBJIPAMK_05100.
- ATP [cytosol] + H2O [cytosol] + L-Methionine [periplasm] -> ADP [cytosol] + H+ [cytosol] + L-Methionine [cytosol] + Phosphate [cytosol]. L-methionine transport via ABC system (periplasm), encoded by HBJIPAMK_03193 or (HBJIPAMK_01923 and HBJIPAMK_01924 and HBJIPAMK_03193).
- H+ [periplasm] + L-Methionine [cytosol] -> H+ [cytosol] + L-Methionine [periplasm]. L-methionine tranport out via proton antiport (periplasm), encoded by HBJIPAMK_00759 or HBJIPAMK_04727.
- ATP [cytosol] + H2O [cytosol] + Protoheme [periplasm] -> ADP [cytosol] + H+ [cytosol] + Protoheme [cytosol] + Phosphate [cytosol]. Protoheme transport via ABC system  periplasm to cytosol, encoded by HBJIPAMK_03787.
- ATP [cytosol] + H2O [cytosol] + Protoheme [cytosol] -> ADP [cytosol] + H+ [cytosol] + Protoheme [periplasm] + Phosphate [cytosol]. Protoheme transport via ABC system (periplasm) (EC 3.6.3.41), no gene assigned.
- Sodium [periplasm] + L-Serine [periplasm] -> Sodium [cytosol] + L-Serine [cytosol]. L-serine via sodium symport (periplasm), no gene assigned.
- L-Serine [cytosol] -> L-Serine [periplasm]. L-serine export via facilitated transport, encoded by HBJIPAMK_02528.
- ATP [cytosol] + H2O [cytosol] + Spermidine [periplasm] -> ADP [cytosol] + H+ [cytosol] + Phosphate [cytosol] + Spermidine [cytosol]. Spermidine transport via ABC system (periplasm) (EC 3.6.3.31), encoded by HBJIPAMK_00101 or (HBJIPAMK_00101 and HBJIPAMK_05588) or (HBJIPAMK_00100 and HBJIPAMK_00101 and HBJIPAMK_05585) or (HBJIPAMK_00101 and HBJIPAMK_00102 and HBJIPAMK_05588).
- H+ [periplasm] + Spermidine [cytosol] -> H+ [cytosol] + Spermidine [periplasm]. Spermidine transport out via proton antiport (periplasm), encoded by HBJIPAMK_05572 or (HBJIPAMK_04847 and HBJIPAMK_05572).
- H+ [periplasm] + L-Valine [periplasm] -> H+ [cytosol] + L-Valine [cytosol]. L-valine reversible transport via proton symport (periplasm), encoded by HBJIPAMK_01066.
- H+ [periplasm] + L-Valine [cytosol] -> H+ [cytosol] + L-Valine [periplasm]. L-valine transport out via proton antiport (periplasm), encoded by HBJIPAMK_01066 or HBJIPAMK_04727.

Subsystem: Transport, Inner Membrane